Secondary Metabolites: Glyoxylate Cycle (SMP0448745)

Organism: Helicobacter winghamensis ATCC BAA-430
Category: Metabolite Pathway / Metabolic
Propagated by homology from SMP0000983

Description
The glyoxylate cycle starts with the interaction of Acetyl-Coa with a water molecule and Oxalacetic acid interact through a Citrate synthase resulting in a release of a coenzyme a and citric acid. The citric acid gets dehydrated through a citrate hydro-lyase resulting in the release of a water molecule and cis-Aconitic acid. The cis-Aconitic acid is then hydrated in an reversible reaction through an aconitate hydratase resulting in an Isocitric acid. The isocitric acid then interacts in a reversible reaction through isocitrate lyase resulting in the release of a succinic acid and a glyoxylic acid. The glyoxylic acid then reacts in a reversible reaction with an acetyl-coa, and a water molecule in a reversible reaction, resulting in a release of a coenzyme A, a hydrogen ion and an L-malic acid. The L-malic acid interacts in a reversible reaction through a NAD driven malate dehydrogenase resulting in the release of NADH, a hydrogen ion and an Oxalacetic acid.